Pathway: Other glycan degradation - Vibrio cholerae O1 El Tor N16961
KEGG pathway vch00511
Organism: Vibrio cholerae O1 El Tor N16961 (Prokaryotes > Bacteria > other Gammaproteobacteria > Vibrio)
Derived from the reference map by orthology, which does not show that the pathway is active here.
Class: Metabolism > Glycan biosynthesis and metabolism

Genes
- VC_1784: neuraminidase [K23550; EC 3.2.1.18]
- VC_0613: beta-N-acetylhexosaminidase [K12373; EC 3.2.1.52]
- VC_2217: beta-N-acetylhexosaminidase [K12373; EC 3.2.1.52]
